Unassigned in Escherichia coli DEC6A
Subsystem of AGORA2 Escherichia coli DEC6A, a genome-scale metabolic model of Escherichia coli DEC6A, version 2.01. It holds 5 reactions and 8 genes.

- ATP + H+ + Propionate => Propinol adenylate + Diphosphate in the cytosol. Propanoate:CoA ligase (AMP-forming) irreversible, encoded by ECDEC6A_RS03225 or WP_000078239.1.
- Propinol adenylate + CoA <=> AMP + H+ + Propanoyl-CoA in the cytosol. Propinol Adenylate:Coa Ligase (AMP-Forming) Ec:6.2.1.17 Ec:6.2.1.1, encoded by ECDEC6A_RS03225 or WP_000078239.1.
- ATP + D-glycerate => 3-Phospho-D-glycerate + ADP + H+ in the cytosol. ATP:(R)-Glycerate 3-Phosphotransferase Ec:2.7.1.31, encoded by (ECDEC6A_RS21405 or WP_001333621.1) or (ECDEC6A_RS11565 or WP_000789751.1 or ECDEC6A_RS16180).
- Isocitrate + NADP+ <=> oxalatosuccinate(3-) + H+ + NADPH in the cytosol. Isocitrate:NADP+ Oxidoreductase (Decarboxylating) Ec:1.1.1.42, encoded by ECDEC6A_RS18240.
- oxalatosuccinate(3-) + H+ => 2-Oxoglutarate + CO2 in the cytosol. Oxalosuccinate:NADP+ Oxidoreductase (Decarboxylating) Ec:1.1.1.42, encoded by ECDEC6A_RS18240.